One subsystem of 2702.463 (emmamglass/bacterialvaginosis_interactions), a genome-scale metabolic model of Gardnerella vaginalis: 7 reactions and 4 genes.
The model file names no subsystems; reactions are grouped by the subsystem or pathway that their identifiers have in BiGG, VMH, KEGG or MetaCyc, so a group may be only a fragment of its pathway.
Gene identifiers with a prefix, such as mbar:MSBR2_2594, appear to be sequence matches in KEGG and can belong to other species.

reaction | equation | compartment | EC | gene rule | PMID
R08774 | S-Adenosyl-L-methionine + 2-Polyprenyl-6-methoxy-1,4-benzoquinone ⇌ 2-Polyprenyl-3-methyl-6-methoxy-1,4-benzoquinone + S-Adenosyl-homocysteine + H+ | cytosol | 2.1.1.201 | mbar:MSBR2_2594 | -
S-Adenosyl-L-Methione:Demethylmenaquinone Methyltransferase | 2dmmq7 + S-Adenosyl-L-methionine ⇌ mql7 + S-Adenosyl-homocysteine + H+ | cytosol | 2.1.1.163 | mbar:MSBR2_2594 | -
S-adenosyl-L-methione:demethylmenaquinol methyltransferase | Demethylmenaquinol + S-Adenosyl-L-methionine ⇌ Menaquinol + S-Adenosyl-homocysteine + H+ | cytosol | 2.1.1.163 | mbar:MSBR2_2594 | -
rxn03397_c | 2-Octaprenyl-6-methoxy-1,4-benzoquinone + S-Adenosyl-L-methionine → 2-Octaprenyl-3-methyl-6-methoxy-1,4-benzoquinone + S-Adenosyl-homocysteine + H+ | cytosol | 2.1.1.201 | mbar:MSBR2_2594 | -
rxn04673 | 1-4-Dihydroxy-2-naphthoate + Phytyl diphosphate → Demethylphylloquinone + CO2 + PPi + 2 H+ | cytosol | 2.5.1.- | gvh:HMPREF9231_0993 | -
rxn04674 | Demethylphylloquinone + S-Adenosyl-L-methionine → Vitamin K1 + S-Adenosyl-homocysteine + H+ | cytosol | 2.1.1.163 | mbar:MSBR2_2594 | -
Tyrosine Transaminase | L-Tyrosine + 2-Oxoglutarate ⇌ L-Glutamate + p-hydroxyphenylpyruvate | cytosol | 2.6.1.1, 2.6.1.5, 2.6.1.57 | gvh:HMPREF9231_1230 or gvh:HMPREF9231_0222 | -

Genes: mbar:MSBR2_2594, gvh:HMPREF9231_0993, gvh:HMPREF9231_1230, gvh:HMPREF9231_0222

Subsystem: Ubiquinone and other terpenoid-quinone biosynthesis